GLUTAMATE METABOLISM in an organism or community that the file does not name
Subsystem of iCHO2101 (LewisLabUCSD/iCHO3K), a genome-scale metabolic model of an organism or community that the file does not name. It holds 15 reactions and 13 genes.

reaction | equation | compartment | EC | gene rule | PMID
ALATA_L: L-alanine transaminase | 2-Oxoglutarate + L-alanine <-> L-glutamate(1-) + pyruvate | cytosol | 2.6.1.2 | (100760506) or (100768176) | -
GLNS: glutamine synthetase | Ammonium + ATP(4-) + L-glutamate(1-) -> H+ + ADP(3-) + phosphate + L-glutamine | cytosol | 6.3.1.2 | 100764163 | -
GLUN: glutaminase | H2O + L-glutamine -> Ammonium + L-glutamate(1-) | cytosol | 1.4.1.13, 1.4.7.1, 3.5.1.2 | - | -
GLUDC: Glutamate Decarboxylase | H+ + L-glutamate(1-) -> CO2 + 4-Aminobutanoate, GABA | cytosol | 4.1.1.15 | (100765882) or (100757642) | -
CBPSam: carbamoyl-phosphate synthase (ammonia) (mitochondria | 2 ATP(4-) + Bicarbonate + Ammonium -> 2 H+ + 2 ADP(3-) + phosphate + Carbamoyl phosphate | mitochondrion | 6.3.4.16, 6.3.5.5 | 100760467 | -
GLUNm: glutaminase (mitochondrial) | H2O + L-glutamine -> L-glutamate(1-) + Ammonium | mitochondrion | 1.4.1.13, 1.4.7.1, 3.5.1.2 | (100689202) or (100774486) | -
ABTArm: 4-aminobutyrate transaminase, reversible (mitochondrial) | 2-Oxoglutarate + 4-Aminobutanoate, GABA <-> L-glutamate(1-) + Succinic semialdehyde | mitochondrion | 2.6.1.19 | 100765485 | -
GLUDxm: glutamate dehydrogenase (NAD) (mitochondrial) | H2O + NAD(1-) + L-glutamate(1-) <-> H+ + NADH(2-) + 2-Oxoglutarate + Ammonium | mitochondrion | - | 100759948 | -
GLUDym: glutamate dehydrogenase (NADP), mitochondrial | H2O + NADP(-3) + L-glutamate(1-) <-> H+ + NADPH(-4) + 2-Oxoglutarate + Ammonium | mitochondrion | 1.4.1.13, 1.4.1.3, 1.4.1.4 | 100759948 | -
GTHOm: glutathione oxidoreductase | H+ + NADPH(-4) + Oxidized glutathione -> NADP(-3) + 2 Reduced glutathione | mitochondrion | 1.8.1.7 | 100757970 | -
r0179: Succinate-semialdehyde:NADP+ oxidoreductase Glutamate metabolism / Tyrosine metabolism / Butanoate metabolism EC:1.2.1.16 | H2O + NADP(-3) + Succinic semialdehyde <-> 2 H+ + NADPH(-4) + Succinate | mitochondrion | 1.2.1.16, 1.2.1.79 | - | -
r0464: 4-Aminobutyraldehyde:NAD+ oxidoreductase Urea cycle and metabolism of amino groups EC:1.2.1.3 | H2O + NADP(-3) + 4-Aminobutanal <-> 2 H+ + NADPH(-4) + 4-Aminobutanoate, GABA | mitochondrion | - | - | -
SSALxm: succinate-semialdehyde dehydrogenase (NAD) reversible (mitochondrial) | H2O + NAD(1-) + Succinic semialdehyde <-> 2 H+ + NADH(2-) + Succinate | mitochondrion | 1.2.1.16, 1.2.1.24 | 100764462 | -
GTHO: glutathione oxidoreductase | H+ + NADPH(-4) + Oxidized glutathione -> NADP(-3) + 2 Reduced glutathione | cytosol | - | 100757970 | -
P5CDm: 1-pyrroline-5-carboxylate dehydrogenase, mitochondrial | 2 H2O + NAD(1-) + 1-Pyrroline-5-carboxylate -> H+ + NADH(2-) + L-glutamate(1-) | mitochondrion | 1.2.1.88, 1.5.1.12 | 100764994 | -

Genes: 100764163, 100765882, 100757642, 100765485, 100760506, 100768176, 100760467, 100759948, 100689202, 100774486, 100757970, 100764994, 100764462